AGORA2 Streptococcus mutans SA41: Inositol phosphate metabolism
Organism: Streptococcus mutans SA41
6 reactions and 6 genes.

1. ATP:1D-Myo-Inositol-1, 3, 4, 6-Tetrakisphosphate 5-Phosphotransferase (HMR_6568), EC 2.7.1.140
   ATP + myo-inositol 1,3,4,6-tetrakisphosphate(8-) => ADP + H+ + myo-inositol 1,3,4,5,6-pentakisphosphate(10-)  (cytosol)
   Genes: WP_002262465.1 or SMU104_RS01340 or SMU104_RS04170
   Rhea 12720; KEGG R03478

2. myo-Inositol-hexakisphosphate 6-phosphohydrolase (MINOHPPH)
   H2O + myo-inositol hexakisphosphate(12-) <=> myo-inositol 1,3,4,5,6-pentakisphosphate(10-) + phosphate  (cytosol)
   Genes: SMU104_RS03215

3. Myo-Inositol 1-Phosphatase (MI1PP), EC 3.1.3.25
   H2O + 1D-myo-inositol 1-phosphate(2-) => myo-inositol + phosphate  (cytosol)
   Genes: SMU104_RS07835
   Rhea 27673; KEGG R01185; MetaNetX MNXR101570

4. Myo-Inositol 3-Phosphatase (MI3PP), EC 3.1.3.25
   H2O + 1D-myo-inositol 3-phosphate(2-) => myo-inositol + phosphate  (cytosol)
   Genes: SMU104_RS07835
   Rhea 30742; KEGG R01187; MetaNetX MNXR101574

5. Myo-Inositol 4-Phosphatase (MI4PP), EC 3.1.3.25
   H2O + 1D-myo-inositol 4-phosphate(2-) => myo-inositol + phosphate  (cytosol)
   Genes: SMU104_RS07835
   Rhea 30738; KEGG R01186; MetaNetX MNXR101579

6. ATP:1-phosphatidyl-1D-myo-inositol-4-phosphate 5-phosphotransferase (PMIPPT)
   ATP + 1-phosphatidyl-1D-myo-inositol 4-phosphate(3-) <=> ADP + H+ + phosphatidylinositol 4,5-bisphosphate  (cytosol)
   Genes: I6L88_RS05300 [WP_002264792.1]

Genes: WP_002262465.1, SMU104_RS01340, SMU104_RS04170, SMU104_RS07835, SMU104_RS03215, I6L88_RS05300